Glycolysis / Gluconeogenesis in an organism or community that the file does not name
Subsystem of bin29_SPAdes_re-assembly_contigs.fa_assembly.RAST.mdl (vicru93/Community-scale-metabolic-modelling-in-AD), a genome-scale metabolic model of an organism or community that the file does not name. It holds 18 reactions and 46 genes.
The model file names no subsystems; reactions are grouped by the subsystem or pathway that their identifiers have in BiGG, VMH, KEGG or MetaCyc, so a group may be only a fragment of its pathway.

- ATP + Oxaloacetate => ADP + CO2 + Phosphoenolpyruvate in the cytosol. ATP:oxaloacetate carboxy-lyase (transphosphorylating;phosphoenolpyruvate-forming) (EC 4.1.1.49), encoded by bin29_SPAdes_re-assembly_contigs.fa_assembly.RAST.CDS.1497_mRNA and bin29_SPAdes_re-assembly_contigs.fa_assembly.RAST.CDS.1497.
- 2-Phospho-D-glycerate <=> H2O + Phosphoenolpyruvate in the cytosol. 2-phospho-D-glycerate hydro-lyase (phosphoenolpyruvate-forming) (EC 4.2.1.11), encoded by bin29_SPAdes_re-assembly_contigs.fa_assembly.RAST.CDS.706_mRNA and bin29_SPAdes_re-assembly_contigs.fa_assembly.RAST.CDS.706.
- NAD + Phosphate + Glyceraldehyde3-phosphate <=> NADH + H+ + 1,3-Bisphospho-D-glycerate in the cytosol. D-Glyceraldehyde-3-phosphate:NAD+ oxidoreductase(phosphorylating) (EC 1.2.1.12, 1.2.1.59), encoded by bin29_SPAdes_re-assembly_contigs.fa_assembly.RAST.CDS.784 and bin29_SPAdes_re-assembly_contigs.fa_assembly.RAST.CDS.784_mRNA.
- ATP + 3-Phosphoglycerate <=> ADP + 1,3-Bisphospho-D-glycerate in the cytosol. ATP:3-phospho-D-glycerate 1-phosphotransferase (EC 2.7.2.3), encoded by bin29_SPAdes_re-assembly_contigs.fa_assembly.RAST.CDS.785_mRNA and bin29_SPAdes_re-assembly_contigs.fa_assembly.RAST.CDS.785.
- H2O + 1,3-Bisphospho-D-glycerate => Phosphate + H+ + 3-Phosphoglycerate in the cytosol. 3-Phospho-D-glyceroyl phosphate phosphohydrolase (EC 3.6.1.7), encoded by bin29_SPAdes_re-assembly_contigs.fa_assembly.RAST.CDS.2197 and bin29_SPAdes_re-assembly_contigs.fa_assembly.RAST.CDS.2107 and bin29_SPAdes_re-assembly_contigs.fa_assembly.RAST.CDS.2056 and bin29_SPAdes_re-assembly_contigs.fa_assembly.RAST.CDS.2107_mRNA.
- 2-Phospho-D-glycerate <=> 3-Phosphoglycerate in the cytosol. 2-Phospho-D-glycerate 2,3-phosphomutase (EC 5.4.2.11, 5.4.2.1, 5.4.2.12), encoded by (bin29_SPAdes_re-assembly_contigs.fa_assembly.RAST.CDS.690 and bin29_SPAdes_re-assembly_contigs.fa_assembly.RAST.CDS.311_mRNA and bin29_SPAdes_re-assembly_contigs.fa_assembly.RAST.CDS.690_mRNA and bin29_SPAdes_re-assembly_contigs.fa_assembly.RAST.CDS.311) or (bin29_SPAdes_re-assembly_contigs.fa_assembly.RAST.CDS.1761_mRNA and bin29_SPAdes_re-assembly_contigs.fa_assembly.RAST.CDS.1761) or bin29_SPAdes_re-assembly_contigs.fa_assembly.RAST.CDS.690 or (bin29_SPAdes_re-assembly_contigs.fa_assembly.RAST.CDS.161 and bin29_SPAdes_re-assembly_contigs.fa_assembly.RAST.CDS.161_mRNA).
- NAD + L-Lactate <=> NADH + Pyruvate + H+ in the cytosol. (S)-Lactate:NAD+ oxidoreductase (EC 1.1.1.27), encoded by bin29_SPAdes_re-assembly_contigs.fa_assembly.RAST.CDS.931_mRNA and bin29_SPAdes_re-assembly_contigs.fa_assembly.RAST.CDS.931.
- Pyruvate + TPP + H+ => CO2 + 2-Hydroxyethyl-ThPP in the cytosol. pyruvate:thiamin diphosphate acetaldehydetransferase (decarboxylating) (EC 4.1.1.1, 1.2.4.1, 2.2.1.6), encoded by bin29_SPAdes_re-assembly_contigs.fa_assembly.RAST.CDS.1431_mRNA and bin29_SPAdes_re-assembly_contigs.fa_assembly.RAST.CDS.1431 and bin29_SPAdes_re-assembly_contigs.fa_assembly.RAST.CDS.2248 and bin29_SPAdes_re-assembly_contigs.fa_assembly.RAST.CDS.2248_mRNA.
- Lipoamide + 2-Hydroxyethyl-ThPP => TPP + S-Acetyldihydrolipoamide in the cytosol. 2-(alpha-Hydroxyethyl)thiamine diphosphate:lipoamide (EC 1.2.4.1), encoded by bin29_SPAdes_re-assembly_contigs.fa_assembly.RAST.CDS.1431_mRNA and bin29_SPAdes_re-assembly_contigs.fa_assembly.RAST.CDS.1431 and bin29_SPAdes_re-assembly_contigs.fa_assembly.RAST.CDS.2248 and bin29_SPAdes_re-assembly_contigs.fa_assembly.RAST.CDS.2248_mRNA.
- CoA + Pyruvate + 2 Oxidizedferredoxin => CO2 + Acetyl-CoA + H+ + 2 Reducedferredoxin in the cytosol. pyruvate:ferredoxin 2-oxidoreductase (CoA-acetylating) (EC 1.2.7.1, 1.2.7.-), encoded by (bin29_SPAdes_re-assembly_contigs.fa_assembly.RAST.CDS.1420 and bin29_SPAdes_re-assembly_contigs.fa_assembly.RAST.CDS.893 and bin29_SPAdes_re-assembly_contigs.fa_assembly.RAST.CDS.550) or (bin29_SPAdes_re-assembly_contigs.fa_assembly.RAST.CDS.551 and bin29_SPAdes_re-assembly_contigs.fa_assembly.RAST.CDS.1421) or (bin29_SPAdes_re-assembly_contigs.fa_assembly.RAST.CDS.1420 and bin29_SPAdes_re-assembly_contigs.fa_assembly.RAST.CDS.893 and bin29_SPAdes_re-assembly_contigs.fa_assembly.RAST.CDS.552).
- ADP + Phosphate + Acetyl-CoA => ATP + CoA + Acetate in the cytosol. Acetate:CoA ligase (ADP-forming) (EC 6.2.1.13), encoded by bin29_SPAdes_re-assembly_contigs.fa_assembly.RAST.CDS.713_mRNA and bin29_SPAdes_re-assembly_contigs.fa_assembly.RAST.CDS.713.
- ATP + CoA + Acetate => PPi + AMP + Acetyl-CoA + H+ in the cytosol. Acetate:CoA ligase (AMP-forming) (EC 6.2.1.1), encoded by bin29_SPAdes_re-assembly_contigs.fa_assembly.RAST.CDS.854 and bin29_SPAdes_re-assembly_contigs.fa_assembly.RAST.CDS.854_mRNA.
- Glyceraldehyde3-phosphate <=> Glycerone-phosphate in the cytosol. D-glyceraldehyde-3-phosphate aldose-ketose-isomerase (EC 5.3.1.1), encoded by bin29_SPAdes_re-assembly_contigs.fa_assembly.RAST.CDS.2219_mRNA and bin29_SPAdes_re-assembly_contigs.fa_assembly.RAST.CDS.2219.
- ADPglucose + glycogen(n-1) <=> ADP + Glycogen in the cytosol. glycogen synthase (ADPGlc) (EC 2.4.1.21), encoded by bin29_SPAdes_re-assembly_contigs.fa_assembly.RAST.CDS.1481_mRNA and bin29_SPAdes_re-assembly_contigs.fa_assembly.RAST.CDS.1481.
- NAD + Ethanol <=> NADH + H+ + Acetaldehyde in the cytosol. Ethanol:NAD+ oxidoreductase (EC 1.1.1.71, 1.1.1.1), encoded by bin29_SPAdes_re-assembly_contigs.fa_assembly.RAST.CDS.174_mRNA and bin29_SPAdes_re-assembly_contigs.fa_assembly.RAST.CDS.71 and bin29_SPAdes_re-assembly_contigs.fa_assembly.RAST.CDS.174.
- Glucose-1-phosphate <=> D-glucose-6-phosphate in the cytosol. alpha-D-Glucose 1-phosphate 1,6-phosphomutase (EC 5.4.2.2, 5.4.2.5), encoded by bin29_SPAdes_re-assembly_contigs.fa_assembly.RAST.CDS.1677_mRNA and bin29_SPAdes_re-assembly_contigs.fa_assembly.RAST.CDS.1677.
- D-glucose-6-phosphate <=> D-fructose-6-phosphate in the cytosol. D-glucose-6-phosphate aldose-ketose-isomerase (EC 5.3.1.9), encoded by bin29_SPAdes_re-assembly_contigs.fa_assembly.RAST.CDS.398.
- Glucose-1-phosphate <=> 6-O-phosphonato-alpha-D-glucopyranose in the cytosol. phosphoglucose mutase (EC 5.4.2.2), encoded by bin29_SPAdes_re-assembly_contigs.fa_assembly.RAST.CDS.1677_mRNA and bin29_SPAdes_re-assembly_contigs.fa_assembly.RAST.CDS.1677.